Cardiolipin Biosynthesis CL(20:4(5Z,8Z,11Z,14Z)/20:5(5Z,8Z,11Z,14Z,17Z)/18:0/14:0) (SMP0251928)

Organism: Homo sapiens
Category: Metabolite Pathway / Metabolic

Summary
Cardiolipin (CL) is an important component of the inner mitochondrial membrane where it constitutes about 20% of the total lipid composition. It is essential for the optimal function of numerous enzymes that are involved in mitochondrial energy metabolism (Wikipedia). Cardiolipin biosynthesis occurs mainly in the mitochondria, but there also exists an alternative synthesis route for CDP-diacylglycerol that takes place in the endoplasmic reticulum. This second route may supplement this pathway. All membrane-localized enzymes are coloured dark green in the image. First, dihydroxyacetone phosphate (or glycerone phosphate) from glycolysis is used by the cytosolic enzyme glycerol-3-phosphate dehydrogenase [NAD(+)] to synthesize sn-glycerol 3-phosphate. Second, the mitochondrial outer membrane enzyme glycerol-3-phosphate acyltransferase esterifies an acyl-group to the sn-1 position of sn-glycerol 3-phosphate to form 1-acyl-sn-glycerol 3-phosphate (lysophosphatidic acid or LPA). Third, the enzyme 1-acyl-sn-glycerol-3-phosphate acyltransferase converts LPA into phosphatidic acid (PA or 1,2-diacyl-sn-glycerol 3-phosphate) by esterifying an acyl-group to the sn-2 position of the glycerol backbone. PA is then transferred to the inner mitochondrial membrane to continue cardiolipin synthesis. Fourth, magnesium-dependent phosphatidate cytidylyltransferase catalyzes the conversion of PA into CDP-diacylglycerol. Fifth, CDP-diacylglycerol--glycerol-3-phosphate 3-phosphatidyltransferase synthesizes phosphatidylglycerophosphate (PGP). Sixth, phosphatidylglycerophosphatase and protein-tyrosine phosphatase dephosphorylates PGP to form phosphatidylglycerol (PG). Last, cardiolipin synthase catalyzes the synthesis of cardiolipin by transferring a phosphatidyl group from a second CDP-diacylglycerol to PG. It requires a divalent metal cation cofactor.

Reactions among these elements
1. Dihydroxyacetone phosphate + NADH => Glycerol 3-phosphate + NAD; catalyst: Glycerol-3-phosphate dehydrogenase [NAD(+)], cytoplasmic (GPD1)
2. CDP-DG(20:4(5Z,8Z,11Z,14Z)/20:5(5Z,8Z,11Z,14Z,17Z)) + Glycerol 3-phosphate => PGP(20:4(5Z,8Z,11Z,14Z)/20:5(5Z,8Z,11Z,14Z,17Z)) + Cytidine monophosphate; catalyst: CDP-diacylglycerol--glycerol-3-phosphate 3-phosphatidyltransferase, mitochondrial
3. Arachidonyl-CoA + Glycerol 3-phosphate => Coenzyme A + LysoPA(20:4(5Z,8Z,11Z,14Z)/0:0); catalyst: Glycerol-3-phosphate acyltransferase (GPAM)
4. LysoPA(20:4(5Z,8Z,11Z,14Z)/0:0) + Eicosapentaenoyl-CoA => Coenzyme A + PA(20:4(5Z,8Z,11Z,14Z)/20:5(5Z,8Z,11Z,14Z,17Z)); catalyst: 1-Acyl-sn-glycerol-3-phosphate acyltransferase epsilon

Proteins
Glycerol-3-phosphate dehydrogenase [NAD(+)], cytoplasmic (GPD1, P21695); 1-Acyl-sn-glycerol-3-phosphate acyltransferase epsilon (AGPAT5, Q9NUQ2); Phosphatidate cytidylyltransferase 2 (CDS2, O95674); CDP-diacylglycerol--glycerol-3-phosphate 3-phosphatidyltransferase, mitochondrial (PGS1, Q32NB8); Phosphatidylglycerophosphatase and protein-tyrosine phosphatase 1 (PTPMT1, Q8WUK0); Cardiolipin synthase (CRLS1, Q9UJA2); Glycerol-3-phosphate acyltransferase

Genes in the diagram
GPAM

Metabolites
Arachidonyl-CoA; CDP-DG(18:0/14:0); CDP-DG(20:4(5Z,8Z,11Z,14Z)/20:5(5Z,8Z,11Z,14Z,17Z)); Coenzyme A; Cytidine monophosphate; Cytidine triphosphate; Dihydroxyacetone phosphate; Eicosapentaenoyl-CoA; Glycerol 3-phosphate; Hydrogen Ion; LysoPA(20:4(5Z,8Z,11Z,14Z)/0:0); NAD; NADH; PA(20:4(5Z,8Z,11Z,14Z)/20:5(5Z,8Z,11Z,14Z,17Z)); PG(16:0/16:0); PGP(20:4(5Z,8Z,11Z,14Z)/20:5(5Z,8Z,11Z,14Z,17Z)); Phosphate; Pyrophosphate; Water

References
PMID 16678169, PMID 21173190, PMID 22409430, PMID 18238778, PMID 16460752, PMID 24549054, PMID 7772607, PMID 14702039, PMID 17974005